Cardiolipin Biosynthesis CL(i-12:0/14:0/a-15:0/a-15:0) (SMP0675892)

Organism: Rattus norvegicus
Category: Metabolite Pathway / Metabolic
Propagated by homology from SMP0231079

Summary
Cardiolipin (CL) is an important component of the inner mitochondrial membrane where it constitutes about 20% of the total lipid composition. It is essential for the optimal function of numerous enzymes that are involved in mitochondrial energy metabolism (Wikipedia). Cardiolipin biosynthesis occurs mainly in the mitochondria, but there also exists an alternative synthesis route for CDP-diacylglycerol that takes place in the endoplasmic reticulum. This second route may supplement this pathway. All membrane-localized enzymes are coloured dark green in the image. First, dihydroxyacetone phosphate (or glycerone phosphate) from glycolysis is used by the cytosolic enzyme glycerol-3-phosphate dehydrogenase [NAD(+)] to synthesize sn-glycerol 3-phosphate. Second, the mitochondrial outer membrane enzyme glycerol-3-phosphate acyltransferase esterifies an acyl-group to the sn-1 position of sn-glycerol 3-phosphate to form 1-acyl-sn-glycerol 3-phosphate (lysophosphatidic acid or LPA). Third, the enzyme 1-acyl-sn-glycerol-3-phosphate acyltransferase converts LPA into phosphatidic acid (PA or 1,2-diacyl-sn-glycerol 3-phosphate) by esterifying an acyl-group to the sn-2 position of the glycerol backbone. PA is then transferred to the inner mitochondrial membrane to continue cardiolipin synthesis. Fourth, magnesium-dependent phosphatidate cytidylyltransferase catalyzes the conversion of PA into CDP-diacylglycerol. Fifth, CDP-diacylglycerol--glycerol-3-phosphate 3-phosphatidyltransferase synthesizes phosphatidylglycerophosphate (PGP). Sixth, phosphatidylglycerophosphatase and protein-tyrosine phosphatase dephosphorylates PGP to form phosphatidylglycerol (PG). Last, cardiolipin synthase catalyzes the synthesis of cardiolipin by transferring a phosphatidyl group from a second CDP-diacylglycerol to PG. It requires a divalent metal cation cofactor.

References
PMID 15057822, PMID 22673903, PMID 15489334, PMID 15632090